One subsystem of Pseudomonas putida KT2440 (matthiaskoenig/cy3sbml), a genome-scale metabolic model of Pseudomonas putida KT2440: 3 reactions.
The model file names no subsystems; reactions are grouped by the subsystem or pathway that their identifiers have in BiGG, VMH, KEGG or MetaCyc, so a group may be only a fragment of its pathway.

1. HSDx
   L-Homoserine + NAD+ <-> H+ + NADH + L-Aspartate 4-semialdehyde  (cytosol)

2. L-allo-Threonine Aldolase
   L-Allo-threonine <-> Acetaldehyde + Glycine  (cytosol)

3. Threonine aldolase
   L-Threonine <-> Acetaldehyde + Glycine  (cytosol)

Subsystem: Glycine, serine, alanine, and threonine metabolism